One subsystem of Path2Models BMID000000142630, a genome-scale metabolic model of Bacillus subtilis subsp. natto (strain BEST195): 9 reactions and 9 genes.
The model assigns no subsystems; reactions are grouped by the KEGG pathway of their KEGG reaction, so a group may be only a fragment of its pathway. Arrows are two-way because the pipeline did not curate directions.

1. ATP:(R)-glycerate 3-phosphotransferase, EC 2.7.1.31
   H(+) + 3-phospho-D-glycerate + ADP <-> D-glycerate + ATP  (intracellular)
   Genes: BSNT_06141

2. UDPglucose:1,2-diacylglycerol 3-D-glucosyltransferase, EC 2.4.1.157
   H(+) + UDP + 3-D-Glucosyl-1,2-diacylglycerol <-> UDP-D-glucose(2-) + 1,2-diacyl-sn-glycerol  (intracellular)
   Genes: BSNT_03269

3. ATP:1,2-diacylglycerol 3-phosphotransferase, EC 2.7.1.107
   H(+) + a 1,2-diacylglycerol-3-phosphate + ADP <-> ATP + 1,2-diacyl-sn-glycerol  (intracellular)
   Genes: BSNT_03774

4. 1,2-diacyl-sn-glycerol 3-phosphate phosphohydrolase, EC 3.1.3.4, 3.1.3.81
   1,2-diacyl-sn-glycerol + phosphate <-> a 1,2-diacylglycerol-3-phosphate + H2O  (intracellular)
   Genes: BSNT_03774

5. acyl-CoA:1-acyl-sn-glycerol-3-phosphate 2-O-acyltransferase, EC 2.3.1.51
   a 1,2-diacylglycerol-3-phosphate + CoA <-> 1-acyl-sn-glycerol 3-phosphate + acyl-CoA  (intracellular)
   Genes: BSNT_01640

6. acyl-CoA:sn-glycerol-3-phosphate 1-O-acyltransferase, EC 2.3.1.15
   CoA + 1-acyl-sn-glycerol 3-phosphate <-> acyl-CoA + sn-glycerol 3-phosphate(2-)  (intracellular)
   Genes: BSNT_02604 or BSNT_02989

7. ATP:glycerol 3-phosphotransferase, EC 2.7.1.30
   H(+) + sn-glycerol 3-phosphate(2-) + ADP <-> ATP + alditol  (intracellular)
   Genes: BSNT_01600

8. sn-glycerol-3-phosphate phosphohydrolase, EC 3.1.3.21
   H2O + sn-glycerol 3-phosphate(2-) <-> alditol + phosphate  (intracellular)
   Genes: BSNT_01600

9. Digalactosyl-diacylglycerol galactohydrolase, EC 3.2.1.22
   3-[alpha-D-galactosyl-(1->6)-beta-D-galactosyl]-1,2-diacyl-sn-glycerol + H2O <-> D-galactopyranose + 1,2-diacyl-3-beta-D-galactosyl-sn-glycerol  (intracellular)
   Genes: BSNT_01220 or BSNT_04412

Genes: BSNT_06141, BSNT_03269, BSNT_01640, BSNT_02604, BSNT_02989, BSNT_01600, BSNT_01220, BSNT_04412, BSNT_03774

Subsystem: Glycerolipid metabolism